AGORA2 Escherichia coli KTE209: Nitrogen metabolism
Organism: Escherichia coli KTE209
4 reactions and 4 genes.

reaction | equation | compartment | EC | gene rule | PMID
NADH:hydroxylamine oxidoreductase | H2O + NAD+ + Ammonium ⇌ 2 H+ + Hydroxylamine + NADH | cytosol | - | WP_000458843.1 or A15S_RS06555 | -
nitric oxide dioxygenase | NADH + 2 Nitric oxide + 2 O2 → H+ + NAD+ + 2 Nitrate | cytosol | 1.14.12.17 | 1181755.3.574_88.peg | -
nitric oxide dioxygenase | NADPH + 2 Nitric oxide + 2 O2 → H+ + NADP+ + 2 Nitrate | cytosol | 1.14.12.17 | 1181755.3.574_88.peg | -
Ureidoglycolate hydrolase | H2O + 2 H+ + (-)-Ureidoglycolate → CO2 + glyoxylate + 2 Ammonium | cytosol | 3.5.3.19 | A15S_RS08100 | -

Genes: WP_000458843.1, A15S_RS06555, 1181755.3.574_88.peg, A15S_RS08100